Model Exported from COBRA Toolbox (hongzhonglu/yeast_GEM_multi_omics_analysis), a genome-scale metabolic model of Saccharomyces cerevisiae S288C: subsystems with one or two reactions

1. 8-amino-7-oxononanoate synthase
   H+ + L-alanine + pimeloyl-CoA => 8-amino-7-oxononanoate + carbon dioxide + coenzyme A  (cytoplasm)
   Note: model.S(601,77) curated (PR #222)
2. biotin synthase
   dethiobiotin + polysulphur <=> biotin + 2 H+  (cytoplasm)
   Genes: BIO2 [YGR286C]
Subsystem: Biotin metabolism

1. acetaldehyde condensation
   2 acetaldehyde => (R)-acetoin  (cytoplasm)
   Genes: PDC6 [YGR087C] or PDC1 [YLR044C] or PDC5 [YLR134W]
2. Acetoacetate:CoA ligase (AMP-forming)
   ATP + coenzyme A + acetoacetate => acetoacetyl-CoA + AMP + diphosphate  (cytoplasm)
Subsystem: Butanoate metabolism

1. GPI-anchor assembly, step 9
   6-O-{alpha-D-mannosyl-(1->2)-alpha-D-mannosyl-(1->6)-2-O-[(2-aminoethyl)phosphoryl]-alpha-D-mannosyl-(1->4)-alpha-D-glucosaminyl}-O-acyl-1-phosphatidyl-1D-myo-inositol + phosphatidylethanolamine backbone <=> 6-[6-(2-aminoethylphosphoryl)-alpha-mannosyl-(1->6)-2-(2-aminoethylphosphoryl)-alpha-mannosyl-(1->6)-alpha-2-(2-aminoethylphosphoryl)mannosyl-(1->4)-alpha-glucosaminyl]-O-acyl-1-phosphatidyl-1D-myo-inositol + diglyceride backbone  (cytoplasm)
   Genes: GPI11 [YDR302W] or GPI13 [YLL031C]
Subsystem: Glycosylphosphatidylinositol (gpi)-anchor biosynthesis

1. spontaneous cis-aconitate(3-) to trans-aconitate
   cis-aconitate <=> trans-aconitate  (cytoplasm)
2. spontaneous cis-aconitate(3-) to trans-aconitate
   cis-aconitate <=> trans-aconitate  (cytoplasm)
Subsystem: C5-branched dibasic acid metabolism

1. methylglyoxal synthase
   dihydroxyacetone phosphate => methylglyoxal + phosphate  (cytoplasm)
Subsystem: Propanoate metabolism

1. superoxide:superoxide oxidoreductase
   2 H+ + 2 superoxide => hydrogen peroxide + oxygen  (cytoplasm)
   Genes: SOD2 [YHR008C]
   Note: added after new annotation (PR #142) | rxnDirection curated (PR #227)
2. superoxide:superoxide oxidoreductase
   2 H+ + 2 superoxide => hydrogen peroxide + oxygen  (cytoplasm)
   Genes: SOD1 [YJR104C]
   Note: added after new annotation (PR #142) | rxnDirection curated (PR #227)
Subsystem: Superoxide metabolism

1. Zinc transporter YKE4
   Zn(2+) (s_4026) <=> Zn(2+) (s_4027)  (cytoplasm)
   Genes: ZRC1 [YMR243C] or COT1 [YOR316C]
   Note: added after new annotation (PR #142)
Subsystem: Transport [m, v]

1. diphthine:ammonia ligase (AMP-forming)
   ammonium + ATP + Peptide diphthine => AMP + diphosphate + H+ + Peptide diphthamide  (cytoplasm)
   Genes: DPH6 [YLR143W]
   Note: added after new annotation (PR #142)
Subsystem: Peptidyl-diphthamide biosynthetic process

1. protein N6-(octanoyl)lysine:sulfur sulfurtransferase
   2 S-adenosyl-L-methionine + Protein N6-(octanoyl)lysine + 2 Sulfur donor <=> 2 L-methionine + Protein N6-(lipoyl)lysine + 2 5'-Deoxyadenosine  (cytoplasm)
   Genes: LIP5 [YOR196C]
   Note: added after new annotation (PR #142)
2. octanoyl-[acp]:sulfur sulfurtransferase
   octanoyl-ACP + 2 S-adenosyl-L-methionine + 2 Sulfur donor <=> 2 L-methionine + Lipoyl-[acp] + 2 5'-Deoxyadenosine  (cytoplasm)
   Genes: LIP5 [YOR196C]
   Note: added after new annotation (PR #142)
Subsystem: Lipoic acid metabolism

1. alkaline phosphatase
   H2O + cysteamine S-phosphate => phosphate + cysteamine  (cytoplasm)
2. Cysteamine:oxygen oxidoreductase
   oxygen + cysteamine => H+ + hypotaurine  (cytoplasm)
Subsystem: Taurine and hypotaurine metabolism